PlantCoreMetabolism v1.3.0 (NAMlab/PlantEd): isoleucinebiosynthesisI(fromthreonine), isoleucinebiosynthesisIV, isoleucinedegradationI, isoleucinedegradationII
Organism: an organism or community that the file does not name
6 reactions.

- ILE + 2-KETOGLUTARATE <-> GLT + 2-KETO-3-METHYL-VALERATE in the plastid. BRANCHED-CHAINAMINOTRANSFERILEU-RXN:Branched-chain amino acid aminotransferase (EC 2.6.1.42), no gene assigned.
- 2-KETOGLUTARATE + ILE <-> GLT + 2-KETO-3-METHYL-VALERATE in the mitochondrion. BRANCHED-CHAINAMINOTRANSFERILEU-RXN:Branched-chain amino acid aminotransferase (EC 2.6.1.42), no gene assigned.
- ILE + 2-KETOGLUTARATE <-> GLT + 2-KETO-3-METHYL-VALERATE in the plastid. BRANCHED-CHAINAMINOTRANSFERILEU-RXN:Branched-chain amino acid aminotransferase (EC 2.6.1.42), no gene assigned.
- ILE + 2-KETOGLUTARATE <-> GLT + 2-KETO-3-METHYL-VALERATE in the mitochondrion. BRANCHED-CHAINAMINOTRANSFERILEU-RXN:Branched-chain amino acid aminotransferase (EC 2.6.1.42), no gene assigned.
- ILE + 2-KETOGLUTARATE <-> GLT + 2-KETO-3-METHYL-VALERATE in the plastid. BRANCHED-CHAINAMINOTRANSFERILEU-RXN:Branched-chain amino acid aminotransferase (EC 2.6.1.42), no gene assigned.
- ILE + 2-KETOGLUTARATE <-> GLT + 2-KETO-3-METHYL-VALERATE in the mitochondrion. BRANCHED-CHAINAMINOTRANSFERILEU-RXN:Branched-chain amino acid aminotransferase (EC 2.6.1.42), no gene assigned.